142.3 (emmamglass/Bacterial_Pathogens_GENRE_Database): Transport
Organism: Borrelia turicatae
43 reactions.
The model file names no subsystems; reactions are grouped by the subsystem or pathway that their identifiers have in BiGG, VMH, KEGG or MetaCyc, so a group may be only a fragment of its pathway.

1. Intracellular_FADH2_transport
   FADH2 [extracellular] <=> FADH2 [cytosol]

2. magnesium (Mg+2) transport in/out via proton antiport (periplasm)
   2 H+ [extracellular] + Mg [extracellular] <=> 2 H+ [cytosol] + Mg [cytosol]

3. electrogenic potassium:proton antiport
   K+ [extracellular] + 2 H+ [extracellular] <=> K+ [cytosol] + 2 H+ [cytosol]

4. glutathione (ox) transport via diffusion (extracellular to periplasm)
   Oxidized glutathione [extracellular] <=> Oxidized glutathione [cytosol]

5. calcium transport in/out via proton antiporter, EC 2.A.19.-.-
   Ca2+ [extracellular] + H+ [extracellular] <=> Ca2+ [cytosol] + H+ [cytosol]

6. Mitochondrial thiamine pyrophosphate carrier 1
   TPP [extracellular] <=> TPP [cytosol]

7. Dipeptide transport (met-ala)
   L-met-L-ala [extracellular] <=> L-met-L-ala [cytosol]

8. Co(III) Reductase: S. oneidensis
   methymenaquinol 7 [extracellular] + 2 Co3+ [extracellular] <=> methylmenaquinone 7 [cytosol] + 2 H+ [cytosol] + 2 Co2+ [cytosol]

9. cobalt (Co+2) transport via diffusion (extracellular to periplasm)
   Co2+ [extracellular] <=> Co2+ [cytosol]

10. Sulfite Reductase (methylmenaquinone)
   Sulfite [extracellular] + 3 methymenaquinol 7 [extracellular] <=> 3 H2O [cytosol] + H2S [cytosol] + 3 methylmenaquinone 7 [cytosol]

11. Tetrathionate Reductase
   Tetrathionate [extracellular] + methymenaquinol 7 [extracellular] <=> 2 H2S2O3 [cytosol] + methylmenaquinone 7 [cytosol]

12. fatty acid peroxisomal transport
   hexacosanoate [extracellular] <=> hexacosanoate [cytosol]

13. Light_rxn_2
   3 Phosphate [extracellular] + 3 ADP [cytosol] + 14 H+ [extracellular] <=> 3 H2O [cytosol] + 3 ATP [cytosol] + 11 H+ [cytosol]

14. ATP-dependent permease AUS1
   Episterol [extracellular] <=> Episterol [cytosol]

15. Glucose-1-phosphate transport via phosphate antiport
   Glucose-1-phosphate [extracellular] + 2 Phosphate [extracellular] <=> 2 Phosphate [cytosol] + Glucose-1-phosphate [cytosol]

16. D-Glucose 1-phosphate transport via proton symport
   H+ [extracellular] + Glucose-1-phosphate [extracellular] <=> H+ [cytosol] + Glucose-1-phosphate [cytosol]

17. 3Mop Reversible Trasport
   3MOP [extracellular] <=> 3MOP [cytosol]

18. 3-methyl-2-oxobutanoate transport, diffusion, mitochondrial
   3-Methyl-2-oxobutanoate [extracellular] <=> 3-Methyl-2-oxobutanoate [cytosol]

19. Cotransport of L-histidine and H+
   2 L-Histidine [extracellular] + 2 H+ [extracellular] <=> 2 H+ [cytosol] + 2 L-Histidine [cytosol]

20. rxn11327
   Histidine [extracellular] + H+ [extracellular] <=> H+ [cytosol] + L-Histidine [cytosol]

21. Transport of dethiobiotin, mitochondrial
   Dethiobiotin [extracellular] <=> Dethiobiotin [cytosol]

22. manganese transport in via proton symport, EC 2.A.55.-.-
   Mn2+ [extracellular] + H+ [extracellular] <=> Mn2+ [cytosol] + H+ [cytosol]

23. -
   Isoliquiritigenin [extracellular] <=> Isoliquiritigenin [cytosol]

24. sodium proton antiporter (H:NA is 1.5) (periplasm)
   3 H+ [extracellular] + 2 Na+ [extracellular] <=> 3 H+ [cytosol] + 2 Na+ [cytosol]

25. Cotransport of L-cysteine and H+
   2 H+ [extracellular] + 2 L-Cysteine [extracellular] <=> 2 H+ [cytosol] + 2 L-Cysteine [cytosol]

26. aspartate-glutamate peroxisomal shuttle
   L-Glutamate [extracellular] + L-Aspartate [extracellular] <=> L-Glutamate [cytosol] + L-Aspartate [cytosol]

27. Cotransport of L-phenylalanine and H+
   2 L-Phenylalanine [extracellular] + 2 H+ [extracellular] <=> 2 L-Phenylalanine [cytosol] + 2 H+ [cytosol]

28. Trans-Rxnbwi-115637.Ce.Maizeexp.Trp_Trp, EC 2.A.3.1.-
   L-Tryptophan [extracellular] + H+ [extracellular] <=> L-Tryptophan [cytosol] + H+ [cytosol]

29. L-Valine Transport In Via Sodium Symport
   L-Valine [extracellular] + Na+ [extracellular] <=> L-Valine [cytosol] + Na+ [cytosol]

30. Cotransport of L-methionine and H+
   2 L-Methionine [extracellular] + 2 H+ [extracellular] <=> 2 L-Methionine [cytosol] + 2 H+ [cytosol]

31. Cotransport of L-alanine and H+
   2 L-Alanine [extracellular] + 2 H+ [extracellular] <=> 2 L-Alanine [cytosol] + 2 H+ [cytosol]

32. Trans-Rxnbwi-115637.Ce.Maizeexp.Ile_Ile
   H+ [extracellular] + L-Isoleucine [extracellular] <=> H+ [cytosol] + L-Isoleucine [cytosol]

33. Cotransport of L-serine and H+
   2 L-Serine [extracellular] + 2 H+ [extracellular] <=> 2 L-Serine [cytosol] + 2 H+ [cytosol]

34. Cotransport of L-glycine and H+
   2 Glycine [extracellular] + 2 H+ [extracellular] <=> 2 Glycine [cytosol] + 2 H+ [cytosol]

35. Cotransport of L-leucine and H+
   2 H+ [extracellular] + 2 L-Leucine [extracellular] <=> 2 H+ [cytosol] + 2 L-Leucine [cytosol]

36. glucose transport via diffusion (extracellular to periplasm)
   D-Glucose [extracellular] <=> D-Glucose [cytosol]

37. Na+/Proline-L symporter (periplasm)
   L-Proline [extracellular] + Na+ [extracellular] <=> L-Proline [cytosol] + Na+ [cytosol]

38. sodium independent glutamine/arginine exchange
   L-Arginine [extracellular] + L-Glutamine [extracellular] <=> L-Arginine [cytosol] + L-Glutamine [cytosol]

39. Chloride/Proton Antiport
   2 Cl- [extracellular] + H+ [extracellular] <=> H+ [cytosol] + 2 Cl- [cytosol]

40. L-Lysine Transport Out Via Proton Antiport Reversible
   L-Lysine [extracellular] + H+ [extracellular] <=> L-Lysine [cytosol] + H+ [cytosol]

41. Trans-Rxnbwi-115637.Ce.Maizeexp.Thr_Thr
   H+ [extracellular] + L-Threonine [extracellular] <=> H+ [cytosol] + L-Threonine [cytosol]

42. L-tyrosine transport via diffusion (extracellular to periplasm)
   L-Tyrosine [extracellular] <=> L-Tyrosine [cytosol]

43. Trans-Rxnbwi-115637.Ce.Maizeexp.Asn_Asn
   H+ [extracellular] + L-Asparagine [extracellular] <=> H+ [cytosol] + L-Asparagine [cytosol]